SRR22360839_bin.14 (ParkinsonLab/Chicken_microbiome): inosine 5'-phosphate degradation
Organism: an organism or community that the file does not name
11 reactions and 2 genes.

1. Adenosine:phosphate alpha-D-ribosyltransferase (rxn01138_c0), EC 2.4.2.1
   Phosphate + Adenosine ⇌ Adenine + Ribose 1-phosphate  (cytosol)
   Genes: k141_82965_117_806

2. Deoxyadenosine:orthophosphate ribosyltransferase (rxn01859_c0), EC 2.4.2.1
   Phosphate + Deoxyadenosine ⇌ Adenine + deoxyribose-1-phosphate  (cytosol)
   Genes: k141_82965_117_806

3. Deoxyguanosine:orthophosphate ribosyltransferase (rxn01446_c0), EC 2.4.2.1
   Phosphate + Deoxyguanosine ⇌ Guanine + deoxyribose-1-phosphate  (cytosol)
   Genes: k141_82965_117_806 or k141_83638_69_890

4. guanosine:phosphate alpha-D-ribosyltransferase (rxn01548_c0), EC 2.4.2.1
   Phosphate + Guanosine ⇌ Guanine + Ribose 1-phosphate  (cytosol)
   Genes: k141_82965_117_806

5. inosine:phosphate alpha-D-ribosyltransferase (rxn01358_c0), EC 2.4.2.1
   Phosphate + Inosine ⇌ Ribose 1-phosphate + HYXN  (cytosol)
   Genes: k141_82965_117_806

6. Deoxyinosine:orthophosphate ribosyltransferase (rxn01985_c0), EC 2.4.2.1
   Phosphate + Deoxyinosine ⇌ deoxyribose-1-phosphate + HYXN  (cytosol)
   Genes: k141_82965_117_806 or k141_83638_69_890

7. deoxyuridine:orthophosphate 2-deoxy-D-ribosyltransferase (rxn01799_c0), EC 2.4.2.1
   Phosphate + Deoxyuridine ⇌ Uracil + deoxyribose-1-phosphate  (cytosol)
   Genes: k141_82965_117_806 or k141_83638_69_890

8. purine-nucleoside:phosphate ribosyltransferase (rxn01684_c0), EC 2.4.2.1
   Phosphate + Nebularine ⇌ Ribose 1-phosphate + Purine  (cytosol)
   Genes: k141_82965_117_806

9. N-Ribosylnicotinamide:orthophosphate ribosyltransferase (rxn01646_c0), EC 2.4.2.1
   Phosphate + N-Ribosylnicotinamide → H+ + Ribose 1-phosphate + Nicotinamide  (cytosol)
   Genes: k141_82965_117_806

10. Nicotinate D-ribonucleoside:orthophosphate ribosyltransferase (rxn01647_c0), EC 2.4.2.1
   Phosphate + Nicotinate D-ribonucleoside → H+ + Ribose 1-phosphate + Niacin  (cytosol)
   Genes: k141_82965_117_806

11. Xanthosine:orthophosphate ribosyltransferase (rxn01649_c0), EC 2.4.2.1
   Phosphate + Xanthosine → Ribose 1-phosphate + XAN  (cytosol)
   Genes: k141_82965_117_806

Genes: k141_82965_117_806, k141_83638_69_890